OptFlux repository model iLB1027_lipid: Cofactor and Prosthetic Group Biosynthesis
Organism: an organism that the file does not name
25 reactions and 27 genes.
The model file names no subsystems; reactions are grouped by the subsystem or pathway that their identifiers have in BiGG, VMH, KEGG or MetaCyc, so a group may be only a fragment of its pathway.

reaction | equation | compartment | EC | gene rule | PMID
PYDXS_c: Pyridoxal 5-phosphate synthase | D-Ribulose 5-phosphate + D-Glyceraldehyde 3-phosphate + L-Glutamine -> H+ + Pyridoxal phosphate + Phosphate + L-Glutamate + 3 H2O | cytoplasm | 4.3.3.6 | G_300672 and G_302913 | -
DHFS_c: 7,8-dihydropteroate:L-glutamate ligase (ADP-forming) | ATP + L-Glutamate + Dihydropteroate -> ADP + H+ + 7,8-Dihydrofolate + Phosphate | cytoplasm | 6.3.2.12, 6.3.2.17 | G_308751 | -
PYDXPP_c: Pyridoxal-5-phosphate phosphohydrolase | Pyridoxal phosphate + H2O -> Phosphate + Pyridoxal | cytoplasm | 3.1.3.74 | G_302248 or G_302054 | -
PYDXK_c: ATP:pyridoxal 5'-phosphotransferase | ATP + Pyridoxal -> ADP + H+ + Pyridoxal phosphate | cytoplasm | 2.7.1.35 | G_304972 | -
APRAUR_h: 5-amino-6-(5-phosphoribosylamino)uracil reductase | 5-Amino-6-(5-phosphoribosylamino)uracil + H+ + NADPH -> 5-Amino-6-(5-phosphoribitylamino)uracil + NADP+ | chloroplast | 1.1.1.193 | G_307683 | -
PMDPHT_h: Pyrimidine phosphatase | H2O + 5-Amino-6-(5-phosphoribitylamino)uracil -> 4-(1-D-Ribitylamino)-5-aminouracil + Phosphate | chloroplast | 3.1.3.-, 3.1.3.104 | G_300206 | -
RBFK_c: Riboflavin kinase | ATP + Riboflavin -> ADP + H+ + Flavin mononucleotide | cytoplasm | 2.7.1.26 | G_308526 | -
NNDPR_c: Nicotinate-nucleotide diphosphorylase (carboxylating) | 2 H+ + Quinolinate + 5-Phospho-alpha-D-ribose 1-diphosphate -> CO2 + Diphosphate + Nicotinate D-ribonucleotide | cytoplasm | 2.4.2.19 | G_301178 | -
NADK_m: NAD kinase | ATP + NAD+ -> ADP + NADP+ + H+ | mitochondrion | 2.7.1.23 | G_303970 | -
ADCS_c: chorismate:L-glutamine aminotransferase | L-Glutamine + Chorismate -> L-Glutamate + 4-Amino-4-deoxychorismate | cytoplasm | 2.6.1.85 | G_302077 or G_310292 | -
ADCL_c: aminodeoxychorismate lyase | 4-Amino-4-deoxychorismate -> H+ + 4-Aminobenzoate + Pyruvate | cytoplasm | 4.1.3.38 | G_309765 | -
DPCOAK_c: Dephospho-CoA kinase | ATP + Dephospho-CoA -> ADP + H+ + CoA | cytoplasm | 2.7.1.24 | G_300784 | -
DXPS_h: 1-deoxy-D-xylulose 5-phosphate synthase | Pyruvate + H+ + D-Glyceraldehyde 3-phosphate -> CO2 + 1-Deoxy-D-xylulose 5-phosphate | chloroplast | 2.2.1.7 | G_302101 | -
5DOAN_c: 5"-Deoxyadenosine nuclosidase | H2O + 5"-Deoxyadenosine -> 5"-Deoxyribose + Adenine | cytoplasm | - | - | -
MECDPS_h: 2-C-methyl-D-erythritol 2,4-cyclodiphosphate synthase | 2-Phospho-4-(cytidine 5'-diphospho)-2-C-methyl-D-erythritol -> CMP + 2-C-Methyl-D-erythritol 2,4-cyclodiphosphate | chloroplast | 4.6.1.12 | G_311998 | -
PYAM5PO_c: Pyridoxamine-5-phosphate:oxygen oxidoreductase (deaminating) | Pyridoxamine phosphate + Oxygen + H2O -> Hydrogen peroxide + Pyridoxal phosphate + NH4+ | cytoplasm | 1.4.3.5 | G_310444 | -
GLUCYS_h: gamma-Glutamylcysteine synthase | L-Cysteine + ATP + L-Glutamate -> gamma-L-Glutamyl-L-cysteine + H+ + ADP + Phosphate | chloroplast | 6.3.2.2 | G_310058 | -
GTPDPK_c: ATP:GTP 3"-diphosphotransferase | ATP + GTP -> Guanosine 3'-diphosphate 5'-triphosphate + AMP | cytoplasm | 2.7.6.5 | G_303647 | -
TMPK_c: Thiamine-pyrophosphokinase | ATP + Thiamine -> Thiamin diphosphate + H+ + AMP | cytoplasm | 2.7.4.16 | G_312056 | -
CPPPGO_h: coproporphyrinogen III oxidase (O2 required) | 2 H+ + Coproporphyrinogen III + 2 Oxygen -> 2 CO2 + 2 Hydrogen peroxide + Protoporphyrinogen IX | chloroplast | 1.3.3.3 | (G_309724 or G_308007) or G_300595 | -
PPPGO_h: protoporphyrinogen IX oxidase | Protoporphyrinogen IX + 3 Oxygen -> Protoporphyrin + 3 Hydrogen peroxide | chloroplast | 1.3.3.4 | G_301246 | -
GLUTRR_h: Glutamyl-tRNA reductase | H+ + L-Glutamyl-tRNA(Glu) + NADPH -> L-Glutamate 1-semialdehyde + tRNA(Glu) + NADP+ | chloroplast | 1.2.1.70 | G_305376 | -
PNTK_m: Pantothenate kinase | ATP + Pantothenate -> ADP + D-4'-Phosphopantothenate + H+ | mitochondrion | 2.7.1.33 | G_310746 | -
PYDXNK_c: ATP:pyridoxine 5'-phosphotransferase | ATP + Pyridoxine -> ADP + H+ + Pyridoxine phosphate | cytoplasm | 2.7.1.35 | G_304972 | -
PDXPP_c: Pyridoxine-5-phosphate phosphohydrolase | Pyridoxine phosphate + H2O -> Phosphate + Pyridoxine | cytoplasm | 3.1.3.74 | G_302248 or G_302054 | -

Genes: G_300672, G_302913, G_307683, G_308526, G_301246, G_302248, G_302054, G_301178, G_303970, G_302077, G_310292, G_300784, G_308751, G_302101, G_304972, G_309765, G_311998, G_310444, G_310058, G_303647, G_312056, G_309724, G_308007, G_300595, G_305376, G_310746, G_300206